657310.3 (emmamglass/PATHGENN): Galactose metabolism
Organism: Enterococcus faecalis
18 reactions and 36 genes.
The model file names no subsystems; reactions are grouped by the subsystem or pathway that their identifiers have in BiGG, VMH, KEGG or MetaCyc, so a group may be only a fragment of its pathway.
Gene identifiers with a prefix, such as ene:ENT_27900, appear to be sequence matches in KEGG and can belong to other species.

- N-Acetyl-beta-D-galactosamine + Protein N-pros-phosphohistidine <-> N-Acetyl-D-galactosamine 6-phosphate + Protein histidine in the cytosol. Protein-N(pai)-phosphohistidine:N-Acetyl-D-galactosamine N(pai)-phosphotransferase (EC 2.7.1.69), encoded by ene:ENT_27900 or efs:EFS1_2481 or efl:EF62_0122 or efs:EFS1_2477.
- beta-Lactose + Protein N-pros-phosphohistidine <-> Lactose-6-phosphate + Protein histidine in the cytosol. Protein-N(pai)-phosphohistidine:sugar N(pai)-phosphotransferase (EC 2.7.1.69), encoded by str:Sterm_3458 or eat:EAT1b_1051 or spy:SPy_1917 or leq:BCB68_02660 or carn:FPV25_06900 or dpm:FNV33_06645 or carn:FPV25_06905 or lmoe:BN418_1054 or cac:CA_C2964.
- Dulcose + Protein N-pros-phosphohistidine <-> Galactitol 1-phosphate + Protein histidine in the cytosol. Protein-N(pai)-phosphohistidine:sugar N(pai)-phosphotransferase (EC 2.7.1.69), encoded by ene:ENT_15890 or has:Halsa_0653 or efl:EF62_2597 or efl:EF62_2595.
- D-Chondrosamine + Protein N-pros-phosphohistidine <-> D-Galactosamine 6-phosphate + Protein histidine in the cytosol. Protein-N(Pai)-Phosphohistidine:D-Galactosamine N(Pai)-Phosphotransferase (EC 2.7.1.69), encoded by efs:EFS1_2481 or ppe:PEPE_0171.
- CTP + D-Tagatose 6-phosphate <-> CDP + H+ + D-Tagatose 1,6-biphosphate in the cytosol. CTP:D-Tagatose 6-phosphate 1-phosphotransferase (EC 2.7.1.11), encoded by efa:EF1045.
- D-Tagatose 1,6-biphosphate <-> Glycerone-phosphate + Glyceraldehyde3-phosphate in the cytosol. D-Tagatose 1,6-Bisphosphate D-Glyceraldehyde-3-Phosphate-Lyase (Glycerone-Phosphate-Forming) (EC 4.1.2.40), encoded by efa:EF1807 or ene:ENT_24240.
- ITP + D-Tagatose 6-phosphate <-> H+ + IDP + D-Tagatose 1,6-biphosphate in the cytosol. ITP:D-Tagatose 6-phosphate 1-phosphotransferase (EC 2.7.1.11), encoded by efa:EF1045.
- UTP + D-Tagatose 6-phosphate <-> UDP + H+ + D-Tagatose 1,6-biphosphate in the cytosol. UTP:D-Tagatose 6-phosphate 1-phosphotransferase (EC 2.7.1.11), encoded by efa:EF1045.
- ATP + D-Tagatose 6-phosphate <-> ADP + H+ + D-Tagatose 1,6-biphosphate in the cytosol. ATP:D-tagatose-6-phosphate 1-phosphotransferase (EC 2.7.1.11, 2.7.1.144, 2.7.1.56), encoded by efa:EF1045 or efi:OG1RF_11515 or efd:EFD32_1536.
- UDP-glucose <-> UDP-galactose in the cytosol. 4-epimerase (EC 5.1.3.2), encoded by efs:EFS1_0493 or ene:ENT_14540.
- UDP-galactose <-> UDP-D-galacto-1,4-furanose in the cytosol. UDP-D-galactopyranose furanomutase (EC 5.4.99.9), encoded by efa:EF2487.
- D-Galactose 1-phosphate + UDP-glucose <-> UDP-galactose + Glucose-1-phosphate in the cytosol. UDPglucose:alpha-D-galactose-1-phosphate uridylyltransferase (EC 2.7.7.12), encoded by efs:EFS1_0897 or ene:ENT_19460.
- D-Galactonate -> 2-Dehydro-3-deoxy-D-galactonate + H2O in the cytosol. D-Galactonate hydro-lyase (EC 4.2.1.6), encoded by efl:EF62_2594.
- H2O + beta-Lactose <-> beta D-Galactose + ALPHA-D-GLUCOSE in the cytosol. Lactose galactohydrolase (EC 3.2.1.108), encoded by efa:EF2709 or pmw:B2K_29645.
- H2O + Sucrose <-> D-Fructose + ALPHA-D-GLUCOSE in the cytosol. Sucrose Alpha-Glucohydrolase (EC 3.2.1.10, 3.2.1.20, 3.2.1.26), encoded by cbe:Cbei_0735 or ene:ENT_09970 or efs:EFS1_1356 or efs:EFS1_1169.
- Stachyose + H2O <-> Manninotriose + D-Fructose in the cytosol. Stachyose Fructohydrolase (EC 3.2.1.26), encoded by ene:ENT_09970.
- Melitose + H2O <-> Melibiose + D-Fructose in the cytosol. Raffinose Fructohydrolase (EC 3.2.1.26), encoded by ene:ENT_09970.
- ATP + Galactose <-> ADP + H+ + D-Galactose 1-phosphate in the cytosol. ATP:D-galactose 1-phosphotransferase (EC 2.7.1.6), encoded by efa:EF1069.